CHOLESTEROL METABOLISM in an organism or community that the file does not name (part 2 of 2)
Subsystem of reduced_model_S20 (LewisLabUCSD/iCHO3K), a genome-scale metabolic model of an organism or community that the file does not name. It holds 190 reactions and 34 genes.

reaction | equation | compartment | EC | gene rule | PMID
HMR_3687: Steryl-Ester Acylhydrolase | h2o + cholest-5-en-3b-yl (9z-tetradecenoate) -> proton + chsterol c + 9e-tetradecenoic acid (n-c14:1) | endoplasmic reticulum | - | Lipa or Cel | -
HMR_3629: Acyl Coenzyme A:Cholesterol O-Acyltransferase | chsterol c + cis-7-tetradecenoyl-CoA -> coenzyme a + cholesterol-ester-7-tetrade | endoplasmic reticulum | - | Soat1 or Soat2 | -
HMR_3688: Steryl-Ester Acylhydrolase | h2o + cholesterol-ester-7-tetrade -> proton + chsterol c + 7z-tetradecenoic acid | endoplasmic reticulum | - | Lipa or Cel | -
HMR_3630: Acyl Coenzyme A:Cholesterol O-Acyltransferase | chsterol c + (5Z)-tetradecenoyl-CoA(4-) -> coenzyme a + cholesterol-ester-5-tetra | endoplasmic reticulum | - | Soat1 or Soat2 | -
HMR_3689: Steryl-Ester Acylhydrolase | h2o + cholesterol-ester-5-tetra -> proton + chsterol c + 5z-tetradecenoic acid | endoplasmic reticulum | - | Lipa or Cel | -
HMR_3631: Acyl Coenzyme A:Cholesterol O-Acyltransferase | chsterol c + pentadecanoyl coenzyme a -> coenzyme a + cholest-5-en-3b-yl (pentadecanoate) | endoplasmic reticulum | - | Soat1 or Soat2 | -
HMR_3690: Steryl-Ester Acylhydrolase | h2o + cholest-5-en-3b-yl (pentadecanoate) -> proton + chsterol c + pentadecanoic acid | endoplasmic reticulum | - | Lipa or Cel | -
HMR_3633: Acyl Coenzyme A:Cholesterol O-Acyltransferase | chsterol c + 7z-hexadecenoyl coenzyme a -> coenzyme a + cholesterol-ester-7-hexa | endoplasmic reticulum | - | Soat1 or Soat2 | -
HMR_3692: Steryl-Ester Acylhydrolase | h2o + cholesterol-ester-7-hexa -> proton + chsterol c + 7z-hexadecenoic acid | endoplasmic reticulum | - | Lipa or Cel | -
HMR_3635: Acyl Coenzyme A:Cholesterol O-Acyltransferase | chsterol c + heptadecanoyl coenzyme a -> coenzyme a + cholest-5-en-3b-yl (heptadecanoate) | endoplasmic reticulum | - | Soat1 or Soat2 | -
HMR_3694: Steryl-Ester Acylhydrolase | h2o + cholest-5-en-3b-yl (heptadecanoate) -> proton + chsterol c + margaric acid | endoplasmic reticulum | - | Lipa or Cel | -
HMR_3636: Acyl Coenzyme A:Cholesterol O-Acyltransferase | chsterol c + 10z-heptadecenoyl coenzyme a -> coenzyme a + cholest-5-en-3b-yl (9z-heptadecenoate) | endoplasmic reticulum | - | Soat1 or Soat2 | -
HMR_3695: Steryl-Ester Acylhydrolase | h2o + cholest-5-en-3b-yl (9z-heptadecenoate) -> proton + chsterol c + 10z-heptadecenoic acid | endoplasmic reticulum | - | Lipa or Cel | -
HMR_3637: Acyl Coenzyme A:Cholesterol O-Acyltransferase | chsterol c + 9z-heptadecenoyl coenzyme a -> coenzyme a + cholesterol-ester-9-heptade | endoplasmic reticulum | - | Soat1 or Soat2 | -
HMR_3696: Steryl-Ester Acylhydrolase | h2o + cholesterol-ester-9-heptade -> proton + chsterol c + 9z-heptadecenoic acid | endoplasmic reticulum | - | Lipa or Cel | -
HMR_3639: Acyl Coenzyme A:Cholesterol O-Acyltransferase | chsterol c + 13z-octadecenoyl coenzyme a -> coenzyme a + cholesterol-ester-13-octade | endoplasmic reticulum | - | Soat1 or Soat2 | -
HMR_3698: Steryl-Ester Acylhydrolase | h2o + cholesterol-ester-13-octade -> proton + chsterol c + 13z-octadecenoic acid | endoplasmic reticulum | - | Lipa or Cel | -
HMR_3640: Acyl Coenzyme A:Cholesterol O-Acyltransferase | chsterol c + cis-vaccenoyl CoA -> coenzyme a + cholesterol-ester-cis-vac | endoplasmic reticulum | - | Soat1 or Soat2 | -
HMR_3699: Steryl-Ester Acylhydrolase | h2o + cholesterol-ester-cis-vac -> proton + chsterol c + vaccenic acid | endoplasmic reticulum | - | Lipa or Cel | -
HMR_3642: Acyl Coenzyme A:Cholesterol O-Acyltransferase | chsterol c + 9e-octadecenoic acid -> coenzyme a + cholesterol-ester-9-octa | endoplasmic reticulum | - | Soat1 or Soat2 | -
HMR_3701: Steryl-Ester Acylhydrolase | h2o + cholesterol-ester-9-octa -> proton + chsterol c + elaidic acid | endoplasmic reticulum | - | Lipa or Cel | -
HMR_3644: Acyl Coenzyme A:Cholesterol O-Acyltransferase | chsterol c + 6Z,9Z-octadecadienoyl-CoA -> coenzyme a + cholesterol-ester-6,9-octa | endoplasmic reticulum | - | Soat1 or Soat2 | -
HMR_3703: Steryl-Ester Acylhydrolase | h2o + cholesterol-ester-6,9-octa -> proton + chsterol c + linoelaidic acid (all trans c18:2) | endoplasmic reticulum | - | Lipa or Cel | -
HMR_3645: Acyl Coenzyme A:Cholesterol O-Acyltransferase | chsterol c + nonadecanoyl coenzyme a -> coenzyme a + cholest-5-en-3beta-yl nonadecanoate | endoplasmic reticulum | - | Soat1 or Soat2 | -
HMR_3704: Steryl-Ester Acylhydrolase | h2o + cholest-5-en-3beta-yl nonadecanoate -> proton + chsterol c + nonadecanoic acid | endoplasmic reticulum | - | Lipa or Cel | -
HMR_3646: Acyl Coenzyme A:Cholesterol O-Acyltransferase | chsterol c + arachidyl coenzyme a -> coenzyme a + cholest-5-en-3beta-yl eicosanoate | endoplasmic reticulum | - | Soat1 or Soat2 | -
HMR_3705: Steryl-Ester Acylhydrolase | h2o + cholest-5-en-3beta-yl eicosanoate -> proton + chsterol c + arachidic acid | endoplasmic reticulum | - | Lipa or Cel | -
HMR_3647: Acyl Coenzyme A:Cholesterol O-Acyltransferase | chsterol c + 13z-eicosenoyl coenzyme a -> coenzyme a + cholesterol-ester-13-eicose | endoplasmic reticulum | - | Soat1 or Soat2 | -
HMR_3706: Steryl-Ester Acylhydrolase | h2o + cholesterol-ester-13-eicose -> proton + chsterol c + 13z-eicosenoic acid | endoplasmic reticulum | - | Lipa or Cel | -
HMR_3648: Acyl Coenzyme A:Cholesterol O-Acyltransferase | chsterol c + 11-cis-eicosenoyl-coa -> coenzyme a + cholest-5-en-3beta-yl (11z-eicosenoate) | endoplasmic reticulum | - | Soat1 or Soat2 | -
HMR_3707: Steryl-Ester Acylhydrolase | h2o + cholest-5-en-3beta-yl (11z-eicosenoate) -> proton + chsterol c + 11-cis-eicosenoate | endoplasmic reticulum | - | Lipa or Cel | -
HMR_3649: Acyl Coenzyme A:Cholesterol O-Acyltransferase | chsterol c + 9z-eicosenoyl coenzyme a -> coenzyme a + cholesterol-ester-9-eicose | endoplasmic reticulum | - | Soat1 or Soat2 | -
HMR_3708: Steryl-Ester Acylhydrolase | h2o + cholesterol-ester-9-eicose -> proton + chsterol c + 9z-eicosenoic acid | endoplasmic reticulum | - | Lipa or Cel | -
HMR_3650: Acyl Coenzyme A:Cholesterol O-Acyltransferase | chsterol c + 8z,11z-eicosadienoyl coenzyme a -> coenzyme a + cholesterol-ester-8,11-eico | endoplasmic reticulum | - | Soat1 or Soat2 | -
HMR_3709: Steryl-Ester Acylhydrolase | h2o + cholesterol-ester-8,11-eico -> proton + chsterol c + 8z,11z-eicosadienoic acid | endoplasmic reticulum | - | Lipa or Cel | -
HMR_3651: Acyl Coenzyme A:Cholesterol O-Acyltransferase | chsterol c + 5z,8z,11z-eicosatrienoyl coenzyme a -> coenzyme a + cholesterol-ester-5,8,11-eico | endoplasmic reticulum | - | Soat1 or Soat2 | -
HMR_3710: Steryl-Ester Acylhydrolase | h2o + cholesterol-ester-5,8,11-eico -> chsterol c + 5z,8z,11z-eicosatrienoic acid | endoplasmic reticulum | - | Lipa or Cel | -
HMR_3652: Acyl Coenzyme A:Cholesterol O-Acyltransferase | chsterol c + heneicosanoyl coenzyme a -> coenzyme a + cholesterol-ester-heneico | endoplasmic reticulum | - | Soat1 or Soat2 | -
HMR_3711: Steryl-Ester Acylhydrolase | h2o + cholesterol-ester-heneico -> proton + chsterol c + heneicosanoic acid | endoplasmic reticulum | - | Lipa or Cel | -
HMR_3653: Acyl Coenzyme A:Cholesterol O-Acyltransferase | chsterol c + docosanoyl coenzyme a -> coenzyme a + cholest-5-en-3beta-yl docosanoate | endoplasmic reticulum | - | Soat1 or Soat2 | -
HMR_3712: Steryl-Ester Acylhydrolase | h2o + cholest-5-en-3beta-yl docosanoate -> proton + chsterol c + docosanoic acid | endoplasmic reticulum | - | Lipa or Cel | -
HMR_3654: Acyl Coenzyme A:Cholesterol O-Acyltransferase | chsterol c + Docosenoyl-CoA -> coenzyme a + cholest-5-en-3b-yl (13z-docosenoate) | endoplasmic reticulum | - | Soat1 or Soat2 | -
HMR_3713: Steryl-Ester Acylhydrolase | h2o + cholest-5-en-3b-yl (13z-docosenoate) -> proton + chsterol c + 13-docosenoate | endoplasmic reticulum | - | Lipa or Cel | -
HMR_3655: Acyl Coenzyme A:Cholesterol O-Acyltransferase | chsterol c + 11z-docosenoyl coenzyme a -> coenzyme a + cholesterol-ester-11-docose | endoplasmic reticulum | - | Soat1 or Soat2 | -
HMR_3714: Steryl-Ester Acylhydrolase | h2o + cholesterol-ester-11-docose -> proton + chsterol c + 11z-docosenoic acid | endoplasmic reticulum | - | Lipa or Cel | -
HMR_3656: Acyl Coenzyme A:Cholesterol O-Acyltransferase | chsterol c + tricosanoyl coenzyme a -> coenzyme a + cholesterol-ester-trico | endoplasmic reticulum | - | Soat1 or Soat2 | -
HMR_3715: Steryl-Ester Acylhydrolase | h2o + cholesterol-ester-trico -> proton + chsterol c + tricosanoic acid | endoplasmic reticulum | - | Lipa or Cel | -
HMR_3657: Acyl Coenzyme A:Cholesterol O-Acyltransferase | chsterol c + Lignoceroyl coenzyme A -> coenzyme a + cholesterol-ester-tetraco | endoplasmic reticulum | - | Soat1 or Soat2 | -
HMR_3716: Steryl-Ester Acylhydrolase | h2o + cholesterol-ester-tetraco -> proton + chsterol c + lignocerate | endoplasmic reticulum | - | Lipa or Cel | -
HMR_3658: Acyl Coenzyme A:Cholesterol O-Acyltransferase | chsterol c + nervonyl coenzyme a -> coenzyme a + cholest-5-en-3beta-yl (15z-tetracosenoate) | endoplasmic reticulum | - | Soat1 or Soat2 | -
HMR_3717: Steryl-Ester Acylhydrolase | h2o + cholest-5-en-3beta-yl (15z-tetracosenoate) -> proton + chsterol c + nervonic acid | endoplasmic reticulum | - | Lipa or Cel | -
HMR_3659: Acyl Coenzyme A:Cholesterol O-Acyltransferase | chsterol c + hexacosanoyl coa n c260coa c47h82n7o17p3s -> coenzyme a + cholesterol-ester-hexacosa | endoplasmic reticulum | - | Soat1 or Soat2 | -
HMR_3718: Steryl-Ester Acylhydrolase | h2o + cholesterol-ester-hexacosa -> proton + chsterol c + Hexacosanoic acid | endoplasmic reticulum | - | Lipa or Cel | -
HMR_3660: Acyl Coenzyme A:Cholesterol O-Acyltransferase | chsterol c + 17z-hexacosenoyl coenzyme a -> coenzyme a + cholesterol-ester-hexecose | endoplasmic reticulum | - | Soat1 or Soat2 | -
HMR_3719: Steryl-Ester Acylhydrolase | h2o + cholesterol-ester-hexecose -> proton + chsterol c + 17z-hexacosenoic acid | endoplasmic reticulum | - | Lipa or Cel | -
HMR_3662: Acyl Coenzyme A:Cholesterol O-Acyltransferase | chsterol c + stearidonyl coenzyme a -> coenzyme a + cholesterol-ester-6,9,12,15-octa | endoplasmic reticulum | - | Soat1 or Soat2 | -
HMR_3721: Steryl-Ester Acylhydrolase | h2o + cholesterol-ester-6,9,12,15-octa -> proton + chsterol c + stearidonic acid c18:4, n-3 | endoplasmic reticulum | - | Lipa or Cel | -
HMR_3663: Acyl Coenzyme A:Cholesterol O-Acyltransferase | chsterol c + eicosatetranoyl coenzyme a -> coenzyme a + cholesterol-ester-8,11,14,17-eico | endoplasmic reticulum | - | Soat1 or Soat2 | -
HMR_3722: Steryl-Ester Acylhydrolase | h2o + cholesterol-ester-8,11,14,17-eico -> proton + chsterol c + omega-3-arachidonic acid | endoplasmic reticulum | - | Lipa or Cel | -
HMR_3664: Acyl Coenzyme A:Cholesterol O-Acyltransferase | chsterol c + timnodonyl coenzyme a -> coenzyme a + Cholest-5-En-3Beta-Yl (5Z,8Z,11Z,14Z,17Z-Eicosapentaenoate) | endoplasmic reticulum | - | Soat1 or Soat2 | -
HMR_3723: Steryl-Ester Acylhydrolase | h2o + Cholest-5-En-3Beta-Yl (5Z,8Z,11Z,14Z,17Z-Eicosapentaenoate) -> proton + chsterol c + 5,8,11,14,17-eicosapentenoic acid | endoplasmic reticulum | - | Lipa or Cel | -
HMR_3665: Acyl Coenzyme A:Cholesterol O-Acyltransferase | chsterol c + clupanodonyl coa -> coenzyme a + cholest-5-en-3beta-yl (7z,10z,13z,16z,19z-docosapentaenoate) | endoplasmic reticulum | - | Soat1 or Soat2 | -
HMR_3724: Steryl-Ester Acylhydrolase | h2o + cholest-5-en-3beta-yl (7z,10z,13z,16z,19z-docosapentaenoate) -> proton + chsterol c + docosapentaenoic acid | endoplasmic reticulum | - | Lipa or Cel | -
HMR_3666: Acyl Coenzyme A:Cholesterol O-Acyltransferase | chsterol c + tetracosapentaenoyl coenzyme a, n-3 -> coenzyme a + cholesterol-ester-9,12,15,18,21-tetra | endoplasmic reticulum | - | Soat1 or Soat2 | -
HMR_3725: Steryl-Ester Acylhydrolase | h2o + cholesterol-ester-9,12,15,18,21-tetra -> proton + chsterol c + 9z,12z,15z,18z,21z-tetracosapentaenoic acid | endoplasmic reticulum | - | Lipa or Cel | -
HMR_3667: Acyl Coenzyme A:Cholesterol O-Acyltransferase | chsterol c + tetracosahexaenoyl coenzyme a -> coenzyme a + cholesterol-ester-6,9,12,15,18,21-tetra | endoplasmic reticulum | - | Soat1 or Soat2 | -
HMR_3726: Steryl-Ester Acylhydrolase | h2o + cholesterol-ester-6,9,12,15,18,21-tetra -> proton + chsterol c + 6z,9z,12z,15z,18z,21z-tetracosahexaenoic acid | endoplasmic reticulum | - | Lipa or Cel | -
HMR_3668: Acyl Coenzyme A:Cholesterol O-Acyltransferase | chsterol c + cervonyl coenzyme a -> coenzyme a + Cholest-5-En-3Beta-Yl (4Z,7Z,10Z,13Z,16Z,19Z-Docosahexaenoate) | endoplasmic reticulum | - | Soat1 or Soat2 | -
HMR_3727: Steryl-Ester Acylhydrolase | h2o + Cholest-5-En-3Beta-Yl (4Z,7Z,10Z,13Z,16Z,19Z-Docosahexaenoate) -> proton + chsterol c + cervonic acid, c22:6 n-3 | endoplasmic reticulum | - | Lipa or Cel | -
HMR_3669: Acyl Coenzyme A:Cholesterol O-Acyltransferase | chsterol c + 11z,14z,17z-eicosatrienoyl coenzyme a -> coenzyme a + cholesterol-ester-11,14,17-eico | endoplasmic reticulum | - | Soat1 or Soat2 | -
HMR_3728: Steryl-Ester Acylhydrolase | h2o + cholesterol-ester-11,14,17-eico -> proton + chsterol c + 11z,14z,17z-eicosatrienoic acid | endoplasmic reticulum | - | Lipa or Cel | -
HMR_3670: Acyl Coenzyme A:Cholesterol O-Acyltransferase | chsterol c + 13z,16z,19z-docosatrienoyl coenzyme a -> coenzyme a + cholesterol-ester-13,16,19-doco | endoplasmic reticulum | - | Soat1 or Soat2 | -
HMR_3729: Steryl-Ester Acylhydrolase | h2o + cholesterol-ester-13,16,19-doco -> proton + chsterol c + 13z,16z,19z-docosatrienoic acid | endoplasmic reticulum | - | Lipa or Cel | -
HMR_3675: Acyl Coenzyme A:Cholesterol O-Acyltransferase | chsterol c + dihomo-gamma-linolenyl coenzyme a -> coenzyme a + cholest-5-en-3beta-yl (8z,11z,14z-eicosatrienoate) | endoplasmic reticulum | - | Soat1 or Soat2 | -
HMR_3734: Steryl-Ester Acylhydrolase | h2o + cholest-5-en-3beta-yl (8z,11z,14z-eicosatrienoate) -> proton + chsterol c + dihomo-gamma-linolenic acid (n-6) | endoplasmic reticulum | - | Lipa or Cel | -
HMR_3677: Acyl Coenzyme A:Cholesterol O-Acyltransferase | chsterol c + adrenyl coenzyme a -> coenzyme a + cholest-5-en-3beta-yl (7z,10z,13z,16z-docosatetraenoate) | endoplasmic reticulum | - | Soat1 or Soat2 | -
HMR_3736: Steryl-Ester Acylhydrolase | h2o + cholest-5-en-3beta-yl (7z,10z,13z,16z-docosatetraenoate) -> proton + chsterol c + adrenic acid | endoplasmic reticulum | - | Lipa or Cel | -
HMR_3678: Acyl Coenzyme A:Cholesterol O-Acyltransferase | chsterol c + tetracosatetraenoyl coenzyme a -> coenzyme a + cholesterol-ester-9,12,15,18-tetraco | endoplasmic reticulum | - | Soat1 or Soat2 | -
HMR_3737: Steryl-Ester Acylhydrolase | h2o + cholesterol-ester-9,12,15,18-tetraco -> proton + chsterol c + 9z,12z,15z,18z-tetracosatetraenoic acid | endoplasmic reticulum | - | Lipa or Cel | -
HMR_3679: Acyl Coenzyme A:Cholesterol O-Acyltransferase | chsterol c + tetracosapentaenoyl coenzyme a, n-6 -> coenzyme a + cholesterol-ester-6,9,12,15,18-tetraco | endoplasmic reticulum | - | Soat1 or Soat2 | -
HMR_3738: Steryl-Ester Acylhydrolase | h2o + cholesterol-ester-6,9,12,15,18-tetraco -> proton + chsterol c + 6z,9z,12z,15z,18z-tetracosapentaenoic acid | endoplasmic reticulum | - | Lipa or Cel | -
HMR_3680: Acyl Coenzyme A:Cholesterol O-Acyltransferase | chsterol c + docosa-4,7,10,13,16-pentaenoyl coenzyme a -> coenzyme a + cholesterol-ester-4,7,10,13,16-docosa | endoplasmic reticulum | - | Soat1 or Soat2 | -
HMR_3739: Steryl-Ester Acylhydrolase | h2o + cholesterol-ester-4,7,10,13,16-docosa -> proton + chsterol c + (4z,7z,10z,13z,16z)-docosa-4,7,10,13,16-pentaenoic acid | endoplasmic reticulum | - | Lipa or Cel | -
HMR_3681: Acyl Coenzyme A:Cholesterol O-Acyltransferase | chsterol c + (11z,14z)-icosadienoyl coenzyme a -> coenzyme a + cholest-5-en-3beta-yl (11z,14z-eicosadienoate) | endoplasmic reticulum | - | Soat1 or Soat2 | -
HMR_3740: Steryl-Ester Acylhydrolase | h2o + cholest-5-en-3beta-yl (11z,14z-eicosadienoate) -> proton + chsterol c + 11z,14z-eicosadienoic acid | endoplasmic reticulum | - | Lipa or Cel | -
HMR_3682: Acyl Coenzyme A:Cholesterol O-Acyltransferase | chsterol c + 13z,16z-docosadienoyl coenzyme a -> coenzyme a + cholest-5-en-3beta-yl (13z,16z-docosadienoate) | endoplasmic reticulum | - | Soat1 or Soat2 | -
HMR_3741: Steryl-Ester Acylhydrolase | h2o + cholest-5-en-3beta-yl (13z,16z-docosadienoate) -> proton + chsterol c + 13z,16z-docosadienoic acid | endoplasmic reticulum | - | Lipa or Cel | -
r0783: lanosterol D24-reductase Biosynthesis of steroids EC:1.3.1.72 | nicotinamide adenine dinucleotide phosphate + 5alpha-cholest-7-en-3beta-ol <-> proton + nicotinamide adenine dinucleotide phosphate - reduced + 5alpha-cholesta-7,24-dien-3beta-ol | endoplasmic reticulum | 1.3.1.72 | Dhcr24 | -
DHCR242r: 24-dehydrocholesterol reductase [Precursor] | flavin adenine dinucleotide reduced + 5alpha-cholesta-7,24-dien-3beta-ol -> flavin adenine dinucleotide oxidized + 5alpha-cholest-7-en-3beta-ol | endoplasmic reticulum | - | Dhcr24 or Cyp7a1 | -
r1381: 5Alpha-Cholest-7-En-3Beta-Ol Delta7-Delta8-Isomerase | 5alpha-cholest-7-en-3beta-ol <-> 5alpha-cholest-8-en-3beta-ol | endoplasmic reticulum | - | Ebp | -
r1380: 24-dehydrocholesterol reductase (NADPH) | proton + nicotinamide adenine dinucleotide phosphate - reduced + zymosterol c27h44o <-> nicotinamide adenine dinucleotide phosphate + 5alpha-cholest-8-en-3beta-ol | endoplasmic reticulum | 1.3.1.72 | Dhcr24 | -
LSTO1r: Lathosterol oxidase | o2 + proton + nicotinamide adenine dinucleotide phosphate - reduced + 5alpha-cholesta-7,24-dien-3beta-ol -> 2 h2o + nicotinamide adenine dinucleotide phosphate + 7-dehydrodesmosterol | endoplasmic reticulum | - | Sc5d | -
DHCR71r: 7-dehydrocholesterol reductase | proton + nicotinamide adenine dinucleotide phosphate - reduced + 7-dehydrodesmosterol -> nicotinamide adenine dinucleotide phosphate + desmosterol; 3beta-cholesta-5,24-dien-3-ol | endoplasmic reticulum | 1.3.1.21 | Dhcr7 | -
DHCR243r: 24-dehydrocholesterol reductase [Precursor] | flavin adenine dinucleotide reduced + desmosterol; 3beta-cholesta-5,24-dien-3-ol -> flavin adenine dinucleotide oxidized + chsterol c | endoplasmic reticulum | - | Dhcr24 | -
EBP1r: 3-beta-hydroxysteroid-delta(8),delta(7)-isomerase | zymosterol c27h44o -> 5alpha-cholesta-7,24-dien-3beta-ol | endoplasmic reticulum | 5.3.3.5 | Ebp | -
C4STMO2r: C-4 methyl sterol oxidase | o2 + nicotinamide adenine dinucleotide + 4 methylzymosterol intermediate 2 c28h44o -> co2 + proton + nicotinamide adenine dinucleotide - reduced + 5alpha-Cholesta-8,24-dien-3-one | endoplasmic reticulum | - | Msmo1 or Nsdhl or Faxdc2 | -
C3STDH1r: C-3 sterol dehydrogenase (4-methylzymosterol) | nicotinamide adenine dinucleotide + 4 methylzymosterol intermediate 1 c29h46o3 -> co2 + proton + nicotinamide adenine dinucleotide - reduced + 4 methylzymosterol intermediate 2 c28h44o | endoplasmic reticulum | 5.3.3.1 | Nsdhl or LOC100768776 | -
XOLEST183CEH: Hydrolysis of 1-Gamma-Linolenoyl-Cholesterol, Cholesterol-Ester (18:3, Delta 6, 9, 12) | h2o + 1-gamma-linolenoyl-cholesterol, cholesterol-ester (18:3, delta 6, 9, 12) -> chsterol c + proton + gamma-linolenic acid | lysosome | - | Lipa or Cel | -
XOLEST205CEH: Steryl-Ester Acylhydrolase | h2o + 1-timnodnoyl-cholesterol, cholesterol-ester (20:5, delta 5,8,11,14,17) -> chsterol c + proton + 5,8,11,14,17-eicosapentenoic acid | lysosome | - | Lipa or Cel | -
XOLEST226CEH: Steryl-Ester Acylhydrolase | h2o + cholesteryl docosahexanoate, cholesterol-ester (22:6, delta 4,7,10,13,16,19) -> chsterol c + proton + cervonic acid, c22:6 n-3 | lysosome | - | Lipa or Cel | -
r0170: Farnesyl-diphosphate farnesyltransferase | 2 farnesyl diphosphate -> presqualene diphosphate + diphosphate | endoplasmic reticulum | - | Fdft1 | -
HMGCOASim: Hydroxymethylglutaryl CoA synthase (ir) | h2o + acetyl-coa + acetoacetyl-coa -> coenzyme a + proton + hydroxymethylglutaryl coa c27h39n7o20p3s | mitochondrion | - | Hmgcs2 | -
HMGLm: hydroxymethylglutaryl-CoA lyase | hydroxymethylglutaryl coa c27h39n7o20p3s -> acetyl-coa + acetoacetate | mitochondrion | 4.1.3.4 | Hmgcl | -
r0321: acetoacetyl-CoA synthetase | coenzyme a + atp c10h12n5o13p3 + acetoacetate -> amp c10h12n5o7p + diphosphate + acetoacetyl-coa | mitochondrion | 6.2.1.16 | Aacs | -